One subsystem of Lactobacillus brevis strain BM-LB13908 (Tjmoutinho/Lactobacillus), a genome-scale metabolic model of Levilactobacillus brevis: 11 reactions and 6 genes.
The model file names no subsystems; reactions are grouped by the subsystem or pathway that their identifiers have in BiGG, VMH, KEGG or MetaCyc, so a group may be only a fragment of its pathway.

1. ATP:pantothenate 4'-phosphotransferase, EC 2.7.1.33
   ATP + PAN <=> ADP + H+ + 4-phosphopantothenate  (cytosol)
   Genes: 1580__SBML_DOTASBML_DOT__peg_._2935 or 1580__SBML_DOTASBML_DOT__peg_._2935

2. (R)-4'-Phosphopantothenate:L-cysteine ligase, EC 6.3.2.5
   CTP + L-Cysteine + 4-phosphopantothenate => PPi + CMP + 2 H+ + (R)-4'-Phosphopantothenoyl-L-cysteine  (cytosol)
   Genes: 1580__SBML_DOTASBML_DOT__peg_._202

3. ATP:pantothenate 4'-phosphotransferase, EC 2.7.1.33
   ATP + N-Pantothenoylcysteine <=> ADP + H+ + (R)-4'-Phosphopantothenoyl-L-cysteine  (cytosol)
   Genes: 1580__SBML_DOTASBML_DOT__peg_._2935

4. N-[(R)-4'-Phosphopantothenoyl]-L-cysteine carboxy-lyase, EC 4.1.1.36
   H+ + (R)-4'-Phosphopantothenoyl-L-cysteine => CO2 + Phosphopantetheine  (cytosol)
   Genes: 1580__SBML_DOTASBML_DOT__peg_._202 and 1580__SBML_DOTASBML_DOT__peg_._202

5. ATP:pantetheine-4'-phosphate adenylyltransferase, EC 2.7.7.3
   ATP + Phosphopantetheine <=> PPi + Dephospho-CoA  (cytosol)
   Genes: 1580__SBML_DOTASBML_DOT__peg_._653

6. ATP:dephospho-CoA 3'-phosphotransferase, EC 2.7.1.24
   ATP + Dephospho-CoA => ADP + CoA + H+  (cytosol)
   Genes: 1580__SBML_DOTASBML_DOT__peg_._2430

7. ATP:pantothenate 4'-phosphotransferase, EC 2.7.1.33, 2.7.1.34
   ATP + Pantetheine <=> ADP + H+ + Phosphopantetheine  (cytosol)
   Genes: 1580__SBML_DOTASBML_DOT__peg_._2935

8. [Acyl-carrier-protein] 4'-pantetheine-phosphohydrolase, EC 3.1.4.14
   2 H+ + Phosphopantetheine + apo-ACP => H2O + ACP  (cytosol)

9. (R)-4'-Phosphopantothenate:L-cysteine ligase, EC 6.3.2.5, 6.3.2.51
   ATP + L-Cysteine + 4-phosphopantothenate => PPi + AMP + 2 H+ + (R)-4'-Phosphopantothenoyl-L-cysteine  (cytosol)
   Genes: 1580__SBML_DOTASBML_DOT__peg_._202

10. (R)-Pantoate:NADP+ 2-oxidoreductase, EC 1.1.1.169
   NADP + Pantoate <=> NADPH + H+ + 2-Dehydropantoate  (cytosol)
   Genes: 1580__SBML_DOTASBML_DOT__peg_._382 or 1580__SBML_DOTASBML_DOT__peg_._382

11. 5,10-Methylenetetrahydrofolate:3-methyl-2-oxobutanoate hydroxymethyltransferase, EC 2.1.2.11
   H2O + 3-Methyl-2-oxobutanoate + 5-10-Methylenetetrahydrofolate <=> Tetrahydrofolate + 2-Dehydropantoate  (cytosol)
   Genes: 1580__SBML_DOTASBML_DOT__peg_._149

Genes: 1580__SBML_DOTASBML_DOT__peg_._202, 1580__SBML_DOTASBML_DOT__peg_._2430, 1580__SBML_DOTASBML_DOT__peg_._653, 1580__SBML_DOTASBML_DOT__peg_._2935, 1580__SBML_DOTASBML_DOT__peg_._382, 1580__SBML_DOTASBML_DOT__peg_._149

Subsystem: Pantothenate and CoA biosynthesis